Exchange/demand reaction in Brevundimonas bacteroides DSM 4726
Subsystem of AGORA 1.03 Brevundimonas bacteroides DSM 4726, a genome-scale metabolic model of Brevundimonas bacteroides DSM 4726. It holds 140 reactions and 110 genes.

1. Demand for ATP, Cytosolic (DM_atp_c_)
   ATP + H2O → ADP + H+ + phosphate  (cytosol)

2. DNA replication (dreplication)
   → DNA replication  (cytosol)
   Genes: g.240103.CDS.673 and g.240103.CDS.1090 and unknown gene and g.240103.CDS.1733 and (g.240103.CDS.1604 or g.240103.CDS.1795) and g.240103.CDS.1413 and g.240103.CDS.513 and g.240103.CDS.625 and g.240103.CDS.1533 and (g.240103.CDS.273 or g.240103.CDS.386) and g.240103.CDS.214 and (g.240103.CDS.1859 or g.240103.CDS.1744 or g.240103.CDS.1778 or g.240103.CDS.1220 or g.240103.CDS.1270) and g.240103.CDS.2571 and g.240103.CDS.1106 and g.240103.CDS.1595 and (g.240103.CDS.1347 or g.240103.CDS.1805) and unknown genes and g.240103.CDS.2448 and g.240103.CDS.525 and g.240103.CDS.1392 and g.240103.CDS.1362 and unknown gene

3. Protein biosynthesis (pbiosynthesis)
   → Protein biosynthesis  (cytosol)
   Genes: g.240103.CDS.2074 and g.240103.CDS.1842 and g.240103.CDS.2808 and g.240103.CDS.2031 and g.240103.CDS.2098 and g.240103.CDS.2070 and g.240103.CDS.2894 and g.240103.CDS.1727 and g.240103.CDS.1482 and unknown gene and g.240103.CDS.1502 and g.240103.CDS.220 and g.240103.CDS.1556 and g.240103.CDS.26 and g.240103.CDS.1155 and g.240103.CDS.2693 and g.240103.CDS.1048 and g.240103.CDS.2847 and g.240103.CDS.1666 and g.240103.CDS.2129 and g.240103.CDS.2167 and g.240103.CDS.946 and g.240103.CDS.2867 and g.240103.CDS.1889 and g.240103.CDS.1494 and g.240103.CDS.134 and g.240103.CDS.1025 and g.240103.CDS.2331 and g.240103.CDS.305 and g.240103.CDS.2333 and g.240103.CDS.1244 and g.240103.CDS.1654 and (g.240103.CDS.3150 or g.240103.CDS.1540) and unknown gene and g.240103.CDS.2697 and g.240103.CDS.2258 and g.240103.CDS.2984 and g.240103.CDS.2947 and g.240103.CDS.2406 and g.240103.CDS.2704 and g.240103.CDS.1920 and g.240103.CDS.2597 and g.240103.CDS.2511 and g.240103.CDS.3069 and g.240103.CDS.2454 and g.240103.CDS.1735 and g.240103.CDS.663 and g.240103.CDS.3001 and g.240103.CDS.2556 and g.240103.CDS.1892 and g.240103.CDS.2611 and g.240103.CDS.2342 and g.240103.CDS.186 and g.240103.CDS.2361 and g.240103.CDS.200 and g.240103.CDS.2012 and g.240103.CDS.2860 and g.240103.CDS.2053 and g.240103.CDS.1042 and g.240103.CDS.2474 and g.240103.CDS.338 and g.240103.CDS.1873 and g.240103.CDS.1262 and g.240103.CDS.3013 and g.240103.CDS.545 and g.240103.CDS.2168 and g.240103.CDS.2650 and unknown gene and g.240103.CDS.1059 and g.240103.CDS.1703 and g.240103.CDS.1609 and g.240103.CDS.1497 and g.240103.CDS.2525 and g.240103.CDS.888 and g.240103.CDS.2617 and g.240103.CDS.2972 and g.240103.CDS.2294

4. RNA transcription (rtranscription)
   → RNA transcription  (cytosol)
   Genes: g.240103.CDS.1104 and unknown genes and g.240103.CDS.2424 and unknown gene and g.240103.CDS.3050 and g.240103.CDS.1137 and g.240103.CDS.1856 and g.240103.CDS.928 and g.240103.CDS.1309 and g.240103.CDS.891 and g.240103.CDS.2476

Boundary reactions, cytosol, leaves the system: 5-deoxyribose; L-homocysteine.

Boundary reactions, cytosol, both ways: 4,5-dihydroxy-2,3-pentanedione; Produced biomass.

Boundary reactions, extracellular space, both ways: 1,2-Diacyl-sn-glycerol (dioctadecanoyl, n-C18:0); meso-2,6-Diaminoheptanedioate; 2-Demethylmenaquinone 8; 2-Hydroxyphenylacetate; 2-Oxobutanoate; L-dopa; 3-methyl-2-oxopentanoate; 4-Aminobenzoate; 5-hydroxy-L-tryptophan; acetate; Adenosine; Adenosylcobalamin; 2-Oxoglutarate; L-alanine; L-alanyl-L-aspartate; L-alanyl-L-glutamine; L-alanyl-L-glutamate; L-alanylglycine; L-alanyl-L-histidine; L-alanyl-L-leucine; L-alanyl-L-threonine; AMP; L-arabinose; L-argininium(1+); L-asparagine; L-aspartate(1-); butyrate; calcium(2+); Cob(I)alamin; Cob(II)alamin; Cadmium; L-cysteinylglycine; Chloride; carbon dioxide; Co2+; cytosine; Cu2+; L-cysteine; Cytidine; 2-deoxyadenosine; Deoxycytidine; Deoxyguanosine; Diacetyl; Deoxyinosine; dopaminium(1+); Deoxyuridine; Fe2+; Fe3+; Formate; Fumarate; D-Galactose; D-Galacturonate; glycolaldehyde; D-glucose; D-glucuronate; L-glutamine; L-glutamate(1-); Glycine; Glycyl-L-asparagine; Glycyl-L-aspartate; Glycerol; glycolate; Gly-Cys; Glycyl-L-glutamine; Glycyl-L-glutamate; Glycylleucine; Glycyl-L-methionine; Glycylphenylalanine; Glycylproline; Glycyl-L-tyrosine; Reduced glutathione; Guanine; proton; Water; L-histidine; histamium; Inosine; potassium; L-leucine; L-lysinium(1+); (S)-malate(2-); Maltose; D-Mannose; D-Methionine; L-methionine; L-methionyl-L-alanine; L-methionine-R-sulfoxide; L-Methionine Sulfoxide; magnesium; Mn2+; Menaquinone 8; Sodium; Nicotinate; Nicotinamide; Ammonium; Nitrate; O2; octadecenoate (n-C18:1); Ornithine; L-phenylalanine; Protoheme; hydrogenphosphate; propionate; Phenylpropanoate; L-proline; Pyridoxamine; Pyridoxal; Pyridoxine; pyruvate; Ubiquinone-8; D-ribose; L-serine; Siroheme; sulfate; Spermidine; serotonin(1+); starch, structure 1 (1,6-{7[1,4-Glc], 4[1,4-Glc]}); starch, structure 2 (1,6-{2[1,4-Glc], [1,4-Glc]}); Succinate; Sucrose; Taurine; Thiamin; L-threonine; Thymidine; tryptaminium; tyraminium; L-tyrosine; uracil; Uridine; L-valine; aldehydo-D-xylose; Zinc.

Genes: g.240103.CDS.673, g.240103.CDS.1090, g.240103.CDS.1733, g.240103.CDS.1604, g.240103.CDS.1795, g.240103.CDS.1413, g.240103.CDS.513, g.240103.CDS.625, g.240103.CDS.1533, g.240103.CDS.273, g.240103.CDS.386, g.240103.CDS.214, g.240103.CDS.1859, g.240103.CDS.1744, g.240103.CDS.1778, g.240103.CDS.1220, g.240103.CDS.1270, g.240103.CDS.2571, g.240103.CDS.1106, g.240103.CDS.1595, g.240103.CDS.1347, g.240103.CDS.1805, g.240103.CDS.2448, g.240103.CDS.525, g.240103.CDS.1392, g.240103.CDS.1362, g.240103.CDS.2074, g.240103.CDS.1842, g.240103.CDS.2808, g.240103.CDS.2031, g.240103.CDS.2098, g.240103.CDS.2070, g.240103.CDS.2894, g.240103.CDS.1727, g.240103.CDS.1482, g.240103.CDS.1502, g.240103.CDS.220, g.240103.CDS.1556, g.240103.CDS.26, g.240103.CDS.1155, g.240103.CDS.2693, g.240103.CDS.1048, g.240103.CDS.2847, g.240103.CDS.1666, g.240103.CDS.2129, g.240103.CDS.2167, g.240103.CDS.946, g.240103.CDS.2867, g.240103.CDS.1889, g.240103.CDS.1494, g.240103.CDS.134, g.240103.CDS.1025, g.240103.CDS.2331, g.240103.CDS.305, g.240103.CDS.2333, g.240103.CDS.1244, g.240103.CDS.1654, g.240103.CDS.3150, g.240103.CDS.1540, g.240103.CDS.2697, g.240103.CDS.2258, g.240103.CDS.2984, g.240103.CDS.2947, g.240103.CDS.2406, g.240103.CDS.2704, g.240103.CDS.1920, g.240103.CDS.2597, g.240103.CDS.2511, g.240103.CDS.3069, g.240103.CDS.2454, g.240103.CDS.1735, g.240103.CDS.663, g.240103.CDS.3001, g.240103.CDS.2556, g.240103.CDS.1892, g.240103.CDS.2611, g.240103.CDS.2342, g.240103.CDS.186, g.240103.CDS.2361, g.240103.CDS.200, g.240103.CDS.2012, g.240103.CDS.2860, g.240103.CDS.2053, g.240103.CDS.1042, g.240103.CDS.2474, g.240103.CDS.338, g.240103.CDS.1873, g.240103.CDS.1262, g.240103.CDS.3013, g.240103.CDS.545, g.240103.CDS.2168, g.240103.CDS.2650, g.240103.CDS.1059, g.240103.CDS.1703, g.240103.CDS.1609, g.240103.CDS.1497, g.240103.CDS.2525, g.240103.CDS.888, g.240103.CDS.2617, g.240103.CDS.2972, g.240103.CDS.2294, g.240103.CDS.1104, g.240103.CDS.2424, g.240103.CDS.3050, g.240103.CDS.1137, g.240103.CDS.1856, g.240103.CDS.928, g.240103.CDS.1309, g.240103.CDS.891, g.240103.CDS.2476